# Carbon metabolism - Weissella koreensis
KEGG pathway wko01200
Organism: Weissella koreensis (Prokaryotes > Bacteria > Bacilli > Weissella)
Projected from a reference pathway through KEGG orthologs, so not all of it need apply to this organism.
Class: Pathway map

Glycolysis, core module involving three-carbon compounds (module M00002, complete in this genome)
(1) Glycerone phosphate <=> D-Glyceraldehyde 3-phosphate. D-Glyceraldehyde 3-phosphate <=> Glycerone phosphate (R01015, EC 5.3.1.1). Catalysed by triosephosphate isomerase (TIM): tpiA (WKK_05210).
(2) D-Glyceraldehyde 3-phosphate <=> 3-Phospho-D-glyceroyl phosphate. D-Glyceraldehyde 3-phosphate + Orthophosphate + NAD+ <=> 3-Phospho-D-glyceroyl phosphate + NADH + H+ (R01061, EC 1.2.1.12). Catalysed by glyceraldehyde 3-phosphate dehydrogenase (phosphorylating): WKK_05240.
(3) 3-Phospho-D-glyceroyl phosphate <=> 3-Phospho-D-glycerate. ATP + 3-Phospho-D-glycerate <=> ADP + 3-Phospho-D-glyceroyl phosphate (R01512, EC 2.7.2.3). Catalysed by phosphoglycerate kinase: pgk (WKK_05245).
(4) 3-Phospho-D-glycerate <=> 2-Phospho-D-glycerate. 2-Phospho-D-glycerate <=> 3-Phospho-D-glycerate (R01518, EC 5.4.2.11). Catalysed by 2,3-bisphosphoglycerate-dependent phosphoglycerate mutase: WKK_02310.
(5) 2-Phospho-D-glycerate <=> Phosphoenolpyruvate. 2-Phospho-D-glycerate <=> Phosphoenolpyruvate + H2O (R00658, EC 4.2.1.11). Catalysed by enolase 1/2/3: eno (WKK_05215).
(6) Phosphoenolpyruvate => Pyruvate. ATP + Pyruvate <=> ADP + Phosphoenolpyruvate (R00200, EC 2.7.1.40). Catalysed by pyruvate kinase: WKK_01750.

Pentose phosphate pathway, oxidative phase, glucose-6P => ribulose-5P (module M00006, complete in this genome)
(1) beta-D-Glucose 6-phosphate => D-Glucono-1,5-lactone 6-phosphate. beta-D-Glucose 6-phosphate + NADP+ <=> D-Glucono-1,5-lactone 6-phosphate + NADPH + H+ (R02736, EC 1.1.1.363, 1.1.1.49). Catalysed by glucose-6-phosphate 1-dehydrogenase: WKK_02545. Alternatively: beta-D-Glucose 6-phosphate + NAD+ <=> D-Glucono-1,5-lactone 6-phosphate + NADH + H+ (R10907, EC 1.1.1.363). Catalysed by glucose-6-phosphate 1-dehydrogenase: WKK_02545.
(2) D-Glucono-1,5-lactone 6-phosphate => 6-Phospho-D-gluconate. D-Glucono-1,5-lactone 6-phosphate + H2O <=> 6-Phospho-D-gluconate (R02035, EC 3.1.1.31). Catalysed by 6-phosphogluconolactonase: WKK_05535.
(3) 6-Phospho-D-gluconate => D-Ribulose 5-phosphate. 6-Phospho-D-gluconate + NADP+ <=> D-Ribulose 5-phosphate + CO2 + NADPH + H+ (R01528, EC 1.1.1.44). Catalysed by 6-phosphogluconate dehydrogenase: WKK_02975, WKK_04190. Alternatively: 6-Phospho-D-gluconate + NAD+ <=> D-Ribulose 5-phosphate + CO2 + NADH + H+ (R10221, EC 1.1.1.343). Catalysed by 6-phosphogluconate dehydrogenase: WKK_02975, WKK_04190.

Phosphate acetyltransferase-acetate kinase pathway, acetyl-CoA => acetate (module M00579, complete in this genome)
(1) Acetyl-CoA <=> Acetyl phosphate. Acetyl-CoA + Orthophosphate <=> CoA + Acetyl phosphate (R00230, EC 2.3.1.8). Catalysed by phosphate acetyltransferase: WKK_01985.
(2) Acetyl phosphate <=> Acetate. ATP + Acetate <=> ADP + Acetyl phosphate (R00315, EC 2.7.2.1). Catalysed by acetate kinase: WKK_00715.

Glycolysis (Embden-Meyerhof pathway), glucose => pyruvate (module M00001, partly present)
(1) alpha-D-Glucose => alpha-D-Glucose 6-phosphate. ATP + alpha-D-Glucose <=> ADP + alpha-D-Glucose 6-phosphate (R01786, EC 2.7.1.2). Catalysed by glucokinase: WKK_04685.
(2) alpha-D-Glucose 6-phosphate <=> D-Fructose 6-phosphate (R13199, EC 5.3.1.9). Catalysed by glucose-6-phosphate isomerase: pgi (WKK_05075).
(3) D-Fructose 6-phosphate => D-Fructose 1,6-bisphosphate. Reaction R00756 or R05805. No gene is listed for this step.
(4) D-Fructose 1,6-bisphosphate <=> Glycerone phosphate + D-Glyceraldehyde 3-phosphate (R01068, EC 4.1.2.13). Catalysed by fructose-bisphosphate aldolase, class II: WKK_00305.
(5) Glycerone phosphate <=> D-Glyceraldehyde 3-phosphate. Reaction R01015 (tpiA), as in step 1 of module M00002.
(6) D-Glyceraldehyde 3-phosphate <=> 3-Phospho-D-glyceroyl phosphate. Reaction R01061 (WKK_05240), as in step 2 of module M00002.
(7) 3-Phospho-D-glyceroyl phosphate <=> 3-Phospho-D-glycerate. Reaction R01512 (pgk), as in step 3 of module M00002.
(8) 3-Phospho-D-glycerate <=> 2-Phospho-D-glycerate. Reaction R01518 (WKK_02310), as in step 4 of module M00002.
(9) 2-Phospho-D-glycerate <=> Phosphoenolpyruvate. Reaction R00658 (eno), as in step 5 of module M00002.
(10) Phosphoenolpyruvate => Pyruvate. Reaction R00200 (WKK_01750), as in step 6 of module M00002.

Pentose phosphate pathway (Pentose phosphate cycle) (module M00004, partly present)
(1) beta-D-Glucose 6-phosphate => D-Glucono-1,5-lactone 6-phosphate. Reaction R02736 (WKK_02545), as in step 1 of module M00006. Alternatively: Reaction R10907 (WKK_02545), as in step 1 of module M00006.
(2) D-Glucono-1,5-lactone 6-phosphate => 6-Phospho-D-gluconate. Reaction R02035 (WKK_05535), as in step 2 of module M00006.
(3) 6-Phospho-D-gluconate => D-Ribulose 5-phosphate. Reaction R01528 (WKK_02975, WKK_04190), as in step 3 of module M00006. Alternatively: Reaction R10221 (WKK_02975, WKK_04190), as in step 3 of module M00006.
(4) D-Ribulose 5-phosphate <=> D-Xylulose 5-phosphate (R01529, EC 5.1.3.1). Catalysed by ribulose-phosphate 3-epimerase: WKK_00680.
(5) From the product of step 3: D-Ribulose 5-phosphate <=> D-Ribose 5-phosphate. D-Ribose 5-phosphate <=> D-Ribulose 5-phosphate (R01056, EC 5.3.1.6). Catalysed by ribose 5-phosphate isomerase A: WKK_04160.
(6) D-Ribose 5-phosphate + D-Xylulose 5-phosphate <=> Sedoheptulose 7-phosphate + D-Glyceraldehyde 3-phosphate. Reaction R01641. No gene is listed for this step.
(7) Sedoheptulose 7-phosphate + D-Glyceraldehyde 3-phosphate <=> D-Erythrose 4-phosphate + D-Fructose 6-phosphate. Reaction R08575. No gene is listed for this step.
(8) D-Erythrose 4-phosphate + D-Xylulose 5-phosphate <=> D-Fructose 6-phosphate + D-Glyceraldehyde 3-phosphate. Reaction R01067. No gene is listed for this step.
(9) D-Fructose 6-phosphate <=> alpha-D-Glucose 6-phosphate. Reaction R13199 (pgi), as in step 2 of module M00001.
(10) alpha-D-Glucose 6-phosphate <=> beta-D-Glucose 6-phosphate (R02739, EC 5.3.1.9). Catalysed by glucose-6-phosphate isomerase: pgi.

Further reactions
  Acetoacetyl-CoA <=> Acetyl-CoA. 2 Acetyl-CoA <=> CoA + Acetoacetyl-CoA (R00238, EC 2.3.1.9). Catalysed by acetyl-CoA C-acetyltransferase: WKK_06520.
  D-Erythrose 4-phosphate + Glycerone phosphate => Sedoheptulose 1,7-bisphosphate. Sedoheptulose 1,7-bisphosphate <=> Glycerone phosphate + D-Erythrose 4-phosphate (R01829, EC 4.1.2.13). Catalysed by fructose-bisphosphate aldolase, class II: WKK_00305.
  Glycine => L-Serine. 5,10-Methylenetetrahydrofolate + Glycine + H2O <=> Tetrahydrofolate + L-Serine (R00945, EC 2.1.2.1). Catalysed by glycine hydroxymethyltransferase: WKK_02910.
  Glycine => Ammonia. Glycine + Tetrahydrofolate + NAD+ <=> 5,10-Methylenetetrahydrofolate + Ammonia + CO2 + NADH + H+ (R01221, EC 1.4.1.27). Catalysed by dihydrolipoyl dehydrogenase: WKK_06350.
  Formate + Tetrahydrofolate => 10-Formyltetrahydrofolate. Tetrahydrofolate + Formate + ATP <=> ADP + Orthophosphate + 10-Formyltetrahydrofolate (R00943, EC 6.3.4.3). Catalysed by formate--tetrahydrofolate ligase: WKK_05430.
  10-Formyltetrahydrofolate => 5,10-Methenyltetrahydrofolate. 5,10-Methenyltetrahydrofolate + H2O <=> 10-Formyltetrahydrofolate + H+ (R01655, EC 3.5.4.9). Catalysed by methylenetetrahydrofolate dehydrogenase (NADP+) / methenyltetrahydrofolate cyclohydrolase: WKK_01595.
  5,10-Methenyltetrahydrofolate => 5,10-Methylenetetrahydrofolate. 5,10-Methylenetetrahydrofolate + NADP+ <=> 5,10-Methenyltetrahydrofolate + NADPH (R01220, EC 1.5.1.5). Catalysed by methylenetetrahydrofolate dehydrogenase (NADP+) / methenyltetrahydrofolate cyclohydrolase: WKK_01595.
  2-Dehydro-3-deoxy-D-gluconate => 2-Dehydro-3-deoxy-6-phospho-D-gluconate. ATP + 2-Dehydro-3-deoxy-D-gluconate <=> ADP + 2-Dehydro-3-deoxy-6-phospho-D-gluconate (R01541, EC 2.7.1.45). Catalysed by 2-dehydro-3-deoxygluconokinase: WKK_02205.
  Dihydrolipoylprotein => Lipoylprotein. Dihydrolipoylprotein + NAD+ <=> Lipoylprotein + NADH + H+ (R03815, EC 1.8.1.4). Catalysed by dihydrolipoyl dehydrogenase: WKK_06350.
  3-Phospho-D-glycerate => 3-Phosphonooxypyruvate. 3-Phospho-D-glycerate + NAD+ <=> 3-Phosphonooxypyruvate + NADH + H+ (R01513, EC 1.1.1.95). Catalysed by D-3-phosphoglycerate dehydrogenase / 2-oxoglutarate reductase: WKK_02200.
  D-Ribose 5-phosphate <=> 5-Phospho-alpha-D-ribose 1-diphosphate. ATP + D-Ribose 5-phosphate <=> AMP + 5-Phospho-alpha-D-ribose 1-diphosphate (R01049, EC 2.7.6.1). Catalysed by ribose-phosphate pyrophosphokinase: WKK_02525, WKK_05495.
  Pyruvate => Acetyl-CoA. Pyruvate + CoA + NAD+ <=> Acetyl-CoA + CO2 + NADH + H+ (R00209, EC 1.2.1.104). Catalysed by pyruvate dehydrogenase E1 component subunit alpha: WKK_06335; pyruvate dehydrogenase E1 component subunit beta: WKK_06340; dihydrolipoyl dehydrogenase: WKK_06350; pyruvate dehydrogenase E2 component (dihydrolipoyllysine-residue acetyltransferase): WKK_06345.
  2-Oxoglutarate => Succinyl-CoA. 2-Oxoglutarate + CoA + NAD+ <=> Succinyl-CoA + CO2 + NADH + H+ (R08549, EC 1.2.1.105). Catalysed by dihydrolipoyl dehydrogenase: WKK_06350.
  alpha-D-Glucose 6-phosphate <=> beta-D-Fructose 6-phosphate (R02740, EC 5.3.1.9). Catalysed by glucose-6-phosphate isomerase: pgi.
  Ammonia => Carbamoyl phosphate. ATP + Ammonia + HCO3- <=> ADP + Carbamoyl phosphate + H2O (R00150, EC 2.7.2.2). Catalysed by carbamate kinase: WKK_03985.
  D-Gluconic acid => 6-Phospho-D-gluconate. ATP + D-Gluconic acid <=> ADP + 6-Phospho-D-gluconate (R01737, EC 2.7.1.12). Catalysed by gluconokinase: WKK_05810.

Modules complete in this genome
  Glycolysis, core module involving three-carbon compounds (M00002)
  PRPP biosynthesis, ribose-5P => PRPP (M00005)
  Pentose phosphate pathway, oxidative phase, glucose-6P => ribulose-5P (M00006)
  Phosphate acetyltransferase-acetate kinase pathway, acetyl-CoA => acetate (M00579)
  Pyruvate oxidation, pyruvate => acetyl-CoA (M00307)
